Pathway: Glycine, serine and threonine metabolism - Mycobacterium tuberculosis variant bovis BCG Mexico
KEGG pathway mbm00260
Organism: Mycobacterium tuberculosis variant bovis BCG Mexico (Prokaryotes > Bacteria > Actinomycetota > Mycobacterium)
Projected from a reference pathway through KEGG orthologs, so not all of it need apply to this organism.
Class: Metabolism > Amino acid metabolism

Serine is derived from 3-phospho-D-glycerate, an intermediate of glycolysis, and glycine is derived from serine. Threonine is an essential amino acid, which animals cannot synthesize. In bacteria and plants, threonine is derived from aspartate.

## Threonine biosynthesis, aspartate => homoserine => threonine (module M00018, complete in this genome)
Step 1: L-Aspartate => 4-Phospho-L-aspartate. ATP + L-Aspartate <=> ADP + 4-Phospho-L-aspartate (R00480, EC 2.7.2.4). Catalysed by aspartate kinase: ask (BCGMEX_3770c).
Step 2: 4-Phospho-L-aspartate => L-Aspartate 4-semialdehyde. L-Aspartate 4-semialdehyde + Orthophosphate + NADP+ <=> 4-Phospho-L-aspartate + NADPH + H+ (R02291, EC 1.2.1.11). Catalysed by aspartate-semialdehyde dehydrogenase: asd (BCGMEX_3769c).
Step 3: L-Aspartate 4-semialdehyde <=> L-Homoserine. L-Homoserine + NAD+ <=> L-Aspartate 4-semialdehyde + NADH + H+ (R01773, EC 1.1.1.3). Catalysed by homoserine dehydrogenase: thrA (BCGMEX_1326). Alternatively: L-Homoserine + NADP+ <=> L-Aspartate 4-semialdehyde + NADPH + H+ (R01775, EC 1.1.1.3). Catalysed by homoserine dehydrogenase: thrA.
Step 4: L-Homoserine => O-Phospho-L-homoserine. ATP + L-Homoserine <=> ADP + O-Phospho-L-homoserine (R01771, EC 2.7.1.39). Catalysed by homoserine kinase: thrB (BCGMEX_1328).
Step 5: O-Phospho-L-homoserine => L-Threonine. O-Phospho-L-homoserine + H2O <=> L-Threonine + Orthophosphate (R01466, EC 4.2.3.1). Catalysed by threonine synthase: thrC (BCGMEX_1327).

## Serine biosynthesis, glycerate-3P => serine (module M00020, complete in this genome)
Step 1: 3-Phospho-D-glycerate <=> 3-Phosphonooxypyruvate. 3-Phospho-D-glycerate + NAD+ <=> 3-Phosphonooxypyruvate + NADH + H+ (R01513, EC 1.1.1.95). Catalysed by D-3-phosphoglycerate dehydrogenase / 2-oxoglutarate reductase: serA2 (BCGMEX_0749c), serA1 (BCGMEX_3013c).
Step 2: 3-Phosphonooxypyruvate <=> O-Phospho-L-serine. O-Phospho-L-serine + 2-Oxoglutarate <=> 3-Phosphonooxypyruvate + L-Glutamate (R04173, EC 2.6.1.52). Catalysed by phosphoserine aminotransferase: serC (BCGMEX_0907c).
Step 3: O-Phospho-L-serine => L-Serine. O-Phospho-L-serine + H2O <=> L-Serine + Orthophosphate (R00582, EC 3.1.3.3). Catalysed by phosphoserine phosphatase: serB2 (BCGMEX_3063c).

## Glycine cleavage system (module M00621, complete in this genome)
Step 1: Glycine + Lipoylprotein <=> [Protein]-S8-aminomethyldihydrolipoyllysine + CO2 (R03425, EC 1.4.4.2). Catalysed by glycine cleavage system P protein (glycine dehydrogenase): gcvB (BCGMEX_1848).
Step 2: [Protein]-S8-aminomethyldihydrolipoyllysine + Tetrahydrofolate <=> Dihydrolipoylprotein + 5,10-Methylenetetrahydrofolate + Ammonia (R04125, EC 2.1.2.10). Catalysed by glycine cleavage system T protein (aminomethyltransferase): gcvT (BCGMEX_2214c).
Step 3: Dihydrolipoylprotein => Lipoylprotein. Dihydrolipoylprotein + NAD+ <=> Lipoylprotein + NADH + H+ (R03815, EC 1.8.1.4). Catalysed by dihydrolipoyl dehydrogenase: lpd (BCGMEX_0473).
Step 4: From the substrate of step 2: Glycine + Tetrahydrofolate => Ammonia + 5,10-Methylenetetrahydrofolate. Glycine + Tetrahydrofolate + NAD+ <=> 5,10-Methylenetetrahydrofolate + Ammonia + CO2 + NADH + H+ (R01221, EC 1.4.1.27). Catalysed by glycine cleavage system P protein (glycine dehydrogenase): gcvB; dihydrolipoyl dehydrogenase: lpd; glycine cleavage system T protein (aminomethyltransferase): gcvT; glycine cleavage system H protein: gcvH (BCGMEX_1842).

## Further reactions
  Glycine <=> L-Serine. 5,10-Methylenetetrahydrofolate + Glycine + H2O <=> Tetrahydrofolate + L-Serine (R00945, EC 2.1.2.1). Catalysed by glycine hydroxymethyltransferase: glyA2 (BCGMEX_0072c), glyA (BCGMEX_1125).
  L-Serine => Pyruvate. L-Serine <=> Pyruvate + Ammonia (R00220, EC 4.3.1.17, 4.3.1.19). Catalysed by L-serine dehydratase: sdaA (BCGMEX_0071c); threonine dehydratase: ilvA (BCGMEX_1583).
  L-Serine + L-Homocysteine => L-Cystathionine. L-Serine + L-Homocysteine <=> L-Cystathionine + H2O (R01290, EC 4.2.1.22). Catalysed by cystathionine beta-synthase: cbs (BCGMEX_1107).
  Glycine => Glyoxylate. Glycine + H2O + Oxygen <=> Glyoxylate + Ammonia + Hydrogen peroxide (R00366, EC 1.4.3.3). Catalysed by D-amino-acid oxidase: aao (BCGMEX_1925c).
  Aminoacetone => Methylglyoxal. Aminoacetone + H2O + Oxygen <=> Methylglyoxal + Ammonia + Hydrogen peroxide (R02529, EC 1.4.3.4). Catalysed by monoamine oxidase: aofH (BCGMEX_3191).
  L-Threonine => 2-Oxobutanoate. L-Threonine <=> 2-Oxobutanoate + Ammonia (R00996, EC 4.3.1.19). Catalysed by threonine dehydratase: ilvA.
  L-Serine => L-Cysteine. L-Serine + Hydrogen sulfide <=> L-Cysteine + H2O (R00891, EC 4.2.1.22). Catalysed by cystathionine beta-synthase: cbs.
  L-Serine => Phosphatidylserine. CDP-diacylglycerol + L-Serine <=> CMP + Phosphatidylserine (R01800, EC 2.7.8.8). Catalysed by CDP-diacylglycerol---serine O-phosphatidyltransferase: pssA (BCGMEX_0446c).
  L-Serine => L-Tryptophan. L-Serine + Indoleglycerol phosphate <=> L-Tryptophan + D-Glyceraldehyde 3-phosphate + H2O (R02722, EC 4.2.1.20). Catalysed by tryptophan synthase alpha chain: trpA (BCGMEX_1623); tryptophan synthase beta chain: trpB (BCGMEX_1622).
  D-Glycerate => 2-Phospho-D-glycerate. D-Glycerate + ATP <=> 2-Phospho-D-glycerate + ADP (R08572, EC 2.7.1.165). Catalysed by glycerate 2-kinase: BCGMEX_2208c.
  2-Phospho-D-glycerate <=> 3-Phospho-D-glycerate (R01518, EC 5.4.2.11). Catalysed by 2,3-bisphosphoglycerate-dependent phosphoglycerate mutase: gpmA (BCGMEX_0501).

## Modules complete in this genome
  Serine biosynthesis, glycerate-3P => serine (M00020)
  Threonine biosynthesis, aspartate => homoserine => threonine (M00018)
  Glycine cleavage system (M00621)
